Lysine metabolism in an organism or community that the file does not name
Subsystem of SRR9220794.asm1 (Gibbons-Lab/2021_microbiome_course_data), a genome-scale metabolic model of an organism or community that the file does not name. It holds 11 reactions and 11 genes.
The model file names no subsystems; reactions are grouped by the subsystem or pathway that their identifiers have in BiGG, VMH, KEGG or MetaCyc, so a group may be only a fragment of its pathway.

1. 5-aminopentanoate:2-oxoglutarate aminotransferase, EC 2.6.1.48
   5-Aminopentanoate + 2-Oxoglutarate ⇌ L-Glutamate + 5-Oxopentanoate  (cytosol)
   Genes: k141_58_5

2. Glutarate-semialdehyde:NAD+ oxidoreductase, EC 1.2.1.20
   H2O + NAD+ + 5-Oxopentanoate ⇌ Glutarate + 2 H+ + NADH  (cytosol)
   Genes: k141_217_16 or k141_58_4

3. Glutaryl-CoA synthetase, EC 6.2.1.6
   ATP + CoA + Glutarate → ADP + Glutaryl-CoA mitochondria + Phosphate  (cytosol)
   Genes: k141_128_26

4. Glutaryl CoAdihydrolipoamide S succinyltransferase, EC 2.3.1.61
   S-Glutaryldihydrolipoamide + CoA ⇌ Dihydrolipoamide + Glutaryl-CoA mitochondria  (cytosol)
   Genes: k141_128_28 or k141_128_29

5. Glutaryl-CoA dehydrogenase (citosol), EC 1.3.8.6, 1.3.99.7
   FAD + Glutaryl-CoA mitochondria + H+ → Crotonoyl-CoA + CO2 + FADH2  (cytosol)
   Genes: k141_250_80

6. Glutarate hydroxylase
   2-Oxoglutarate + Glutarate + O2 → (S)-2-Hydroxyglutarate + CO2 + Succinate  (cytosol)
   Genes: k141_58_2

7. Lysine racemase, EC 5.1.1.5, 5.1.1.9
   L-Lysine ⇌ D-Lysine  (cytosol)
   Genes: k141_67_20

8. D Amino acid dehydrogenase
   FAD + H2O + D-Lysine → 6-Amino-2-oxohexanoate + FADH2 + Ammonium  (cytosol)
   Genes: k141_20_21

9. D Lysine2 oxoglutarate aminotransferase
   2-Oxoglutarate + D-Lysine ⇌ 6-Amino-2-oxohexanoate + D-Glutamate  (cytosol)
   Genes: k141_67_19

10. D Lysinepyruvate aminotransferase
   D-Lysine + Pyruvate ⇌ 6-Amino-2-oxohexanoate + D-Alanine  (cytosol)
   Genes: k141_67_19

11. 2 Oxoadipatelipoamde 2 oxidoreductase decarboxylating and acceptor succinylating, EC 1.2.4.2
   2 Oxoadipate + H+ + Lipoamide → S-Glutaryldihydrolipoamide + CO2  (cytosol)
   Genes: k141_128_28